One subsystem of AGORA2 Escherichia coli 2866450, a genome-scale metabolic model of Escherichia coli 2866450, version 2.01: 4 reactions and 6 genes.

1. Adenine Phosphoribosyltransferase, EC 2.4.2.7, 2.4.2.8
   Adenine + 5-Phospho-alpha-D-ribose 1-diphosphate -> AMP + Diphosphate  (cytosol)
   Genes: EC2866450_RS03415 or WP_000127356.1
   Rhea 16612; KEGG R00190; MetaNetX MNXR95482

2. Guanine Phosphoribosyltransferase, EC 2.4.2.22, 2.4.2.7, 2.4.2.8
   Guanine + 5-Phospho-alpha-D-ribose 1-diphosphate -> GMP + Diphosphate  (cytosol)
   Genes: EC2866450_RS01490 or EC2866450_RS02185
   Rhea 25427; KEGG R01229; MetaNetX MNXR100409

3. Hypoxanthine Phosphoribosyltransferase (Hypoxanthine), EC 2.4.2.8
   Hypoxanthine + 5-Phospho-alpha-D-ribose 1-diphosphate -> IMP + Diphosphate  (cytosol)
   Genes: EC2866450_RS01490
   Rhea 17976; KEGG R01132; MetaNetX MNXR100752

4. uracil phosphoribosyltransferase, EC 2.4.2.9
   5-Phospho-alpha-D-ribose 1-diphosphate + uracil -> Diphosphate + UMP  (cytosol)
   Genes: (EC2866450_RS14840 or WP_001295473.1) and unknown gene
   KEGG R00966; MetaNetX MNXR105142

Genes: EC2866450_RS03415, WP_000127356.1, EC2866450_RS01490, EC2866450_RS02185, EC2866450_RS14840, WP_001295473.1

Subsystem: Nucleotide salvage pathway